One subsystem of Model Exported from COBRA Toolbox (emilpaulitz/PCM), a genome-scale metabolic model of an organism or community that the file does not name: 57 reactions and 16 genes.

reaction | equation | compartment | EC | gene rule | PMID
ATP:L-aspartate 4-phosphotransferase | Adenosine 5-triphosphate + Aspartate → Adenosine 5-diphosphate + Aspartyl-4-phosphate | chloroplast | 2.7.2.4 | ATAre_2_1G37740 | -
L-Aspartate-4-semialdehyde:NADP+ oxidoreductase (phosphorylating) (reversible) | NADPH + H+, proton + Aspartyl-4-phosphate → NADP+ + Orthophosphate + Aspartate 4-semialdehyde | chloroplast | 1.2.1.11 | - | -
L-Homoserine:NAD+ oxidoreductase (reversible) | NADH + H+, proton + Aspartate 4-semialdehyde → Homoserine + NAD+ | chloroplast | 1.1.1.3 | ATAre_2_1G37740 | -
H-Ser kinase | Adenosine 5-triphosphate + Homoserine → Adenosine 5-diphosphate + H+, proton + O-Phosphohomoserine | chloroplast | 2.7.1.39 | ATAre_2_2G17340 | -
L-Cysteine:2-oxoglutarate aminotransferase | alpha-Ketoglutarate, 2-Oxoglutarate + H+, proton + Cysteine → Glutamate + Mercaptopyruvate | chloroplast | 2.6.1.1 | ATAre_2_2G21970 | -
L-Cysteine:2-oxoglutarate aminotransferase (reversible) | Glutamate + Mercaptopyruvate → alpha-Ketoglutarate, 2-Oxoglutarate + H+, proton + Cysteine | chloroplast | 2.6.1.1 | ATAre_2_2G21970 | -
L-Cysteine:2-oxoglutarate aminotransferase | alpha-Ketoglutarate, 2-Oxoglutarate + H+, proton + Cysteine → Glutamate + Mercaptopyruvate | chloroplast | 2.6.1.1 | ATAre_2_4G38760 | -
L-Cysteine:2-oxoglutarate aminotransferase (reversible) | Glutamate + Mercaptopyruvate → alpha-Ketoglutarate, 2-Oxoglutarate + H+, proton + Cysteine | chloroplast | 2.6.1.1 | ATAre_2_4G38760 | -
L-cysteine:2-oxoglutarate aminotransferase | alpha-Ketoglutarate, 2-Oxoglutarate + H+, proton + Cysteine → Glutamate + Mercaptopyruvate | chloroplast | - | ATAre_2_2G21970 | -
L-cysteine:2-oxoglutarate aminotransferase (reversible) | Glutamate + Mercaptopyruvate → alpha-Ketoglutarate, 2-Oxoglutarate + H+, proton + Cysteine | chloroplast | - | ATAre_2_2G21970 | -
L-cysteine:2-oxoglutarate aminotransferase | alpha-Ketoglutarate, 2-Oxoglutarate + H+, proton + Cysteine → Glutamate + Mercaptopyruvate | chloroplast | - | ATAre_2_4G38760 | -
L-cysteine:2-oxoglutarate aminotransferase (reversible) | Glutamate + Mercaptopyruvate → alpha-Ketoglutarate, 2-Oxoglutarate + H+, proton + Cysteine | chloroplast | - | ATAre_2_4G38760 | -
L-cysteate:2-oxoglutarate aminotransferase | alpha-Ketoglutarate, 2-Oxoglutarate + H+, proton + L-Cysteate → Glutamate + 3-Sulfopyruvate | chloroplast | - | ATAre_2_2G21970 | -
L-cysteate:2-oxoglutarate aminotransferase (reversible) | Glutamate + 3-Sulfopyruvate → alpha-Ketoglutarate, 2-Oxoglutarate + H+, proton + L-Cysteate | chloroplast | - | ATAre_2_2G21970 | -
L-cysteate:2-oxoglutarate aminotransferase | alpha-Ketoglutarate, 2-Oxoglutarate + H+, proton + L-Cysteate → Glutamate + 3-Sulfopyruvate | chloroplast | - | ATAre_2_4G38760 | -
L-cysteate:2-oxoglutarate aminotransferase (reversible) | Glutamate + 3-Sulfopyruvate → alpha-Ketoglutarate, 2-Oxoglutarate + H+, proton + L-Cysteate | chloroplast | - | ATAre_2_4G38760 | -
3-sulfino-L-alanine:2-oxoglutarate aminotransferase | alpha-Ketoglutarate, 2-Oxoglutarate + H+, proton + 3-Sulfino-L-alanine → Glutamate + 3-Sulfinylpyruvate | chloroplast | - | ATAre_2_2G21970 | -
3-sulfino-L-alanine:2-oxoglutarate aminotransferase (reversible) | Glutamate + 3-Sulfinylpyruvate → alpha-Ketoglutarate, 2-Oxoglutarate + H+, proton + 3-Sulfino-L-alanine | chloroplast | - | ATAre_2_2G21970 | -
3-sulfino-L-alanine:2-oxoglutarate aminotransferase | alpha-Ketoglutarate, 2-Oxoglutarate + H+, proton + 3-Sulfino-L-alanine → Glutamate + 3-Sulfinylpyruvate | chloroplast | - | ATAre_2_4G38760 | -
3-sulfino-L-alanine:2-oxoglutarate aminotransferase (reversible) | Glutamate + 3-Sulfinylpyruvate → alpha-Ketoglutarate, 2-Oxoglutarate + H+, proton + 3-Sulfino-L-alanine | chloroplast | - | ATAre_2_4G38760 | -
3-Phosphoserine:2-oxoglutarate aminotransferase | alpha-Ketoglutarate, 2-Oxoglutarate + O-Phosphoserine → Glutamate + 3-Phosphohydroxypyruvate | chloroplast | 2.6.1.52 | ATAre_2_2G17660 | -
3-Phosphoserine:2-oxoglutarate aminotransferase (reversible) | Glutamate + 3-Phosphohydroxypyruvate → alpha-Ketoglutarate, 2-Oxoglutarate + O-Phosphoserine | chloroplast | 2.6.1.52 | ATAre_2_2G17660 | -
3-Phosphoserine:2-oxoglutarate aminotransferase | alpha-Ketoglutarate, 2-Oxoglutarate + O-Phosphoserine → Glutamate + 3-Phosphohydroxypyruvate | chloroplast | 2.6.1.52 | ATAre_2_4G42520 | -
3-Phosphoserine:2-oxoglutarate aminotransferase (reversible) | Glutamate + 3-Phosphohydroxypyruvate → alpha-Ketoglutarate, 2-Oxoglutarate + O-Phosphoserine | chloroplast | 2.6.1.52 | ATAre_2_4G42520 | -
O-phospho-L-serine:hydrogen-sulfide 2-amino-2-carboxyethyltransferase | H+, proton + O-Phosphoserine + Hydrosulfide → Orthophosphate + Cysteine | chloroplast | 2.5.1.47 | ATAre_2_2G42570 | -
CTH synthase | Cysteine + O-Phosphohomoserine → Orthophosphate + Cystathionine | chloroplast | 2.5.1.48 | ATAre_2_3G10150 | -
L-serine hydro-lyase (adding homocysteine; L-cystathionine-forming) (reversible) | H2O, water + Cystathionine → Homocysteine + Serine | chloroplast | - | ATAre_2_2G42570 | -
L-serine hydro-lyase (adding homocysteine; L-cystathionine-forming) | Homocysteine + Serine → H2O, water + Cystathionine | chloroplast | - | ATAre_2_2G42570 | -
S-adenosyl-L-homocysteine hydrolase | H2O, water + Adenosylhomocysteine → Adenosine + Homocysteine | chloroplast | - | - | -
5-Methyltetrahydropteroyltri-L-glutamate:L-homocysteine S-methyltransferase | 5-Methyltetrahydropteroyltri-L-glutamate + Homocysteine → L-Methionine + Tetrahydropteroyltri-L-glutamate | chloroplast | 2.1.1.14 | ATAre_2_5G28340 | -
methylthioadenosine methylthioribohydrolase | H2O, water + 5'-Methylthioadenosine → Adenine + 5-Methylthio-D-ribose | chloroplast | - | - | -
ATP:S5-methyl-5-thio-D-ribose 1-phosphotransferase | Adenosine 5-triphosphate + H+, proton + 5-Methylthio-D-ribose → Adenosine 5-diphosphate + S-Methyl-5-thio-D-ribose 1-phosphate | chloroplast | - | - | -
2-hydroxy-5-(methylthio)-3-oxopent-1-enyl phosphate phosphohydrolase | H2O, water + 2-Hydroxy-3-keto-5-methylthiopentenyl-1-phosphate → Orthophosphate + 2 H+, proton + 1,2-Dihydroxy-5-(methylthio)pent-1-en-3-one | chloroplast | - | - | -
3-Phospho-D-glycerate:NAD+ 2-oxidoreductase (reversible) | NADH + H+, proton + 3-Phosphohydroxypyruvate → 3-Phosphoglycerate + NAD+ | chloroplast | 1.1.1.95 | ATAre_2_1G26330 | -
3-Phospho-D-glycerate:NAD+ 2-oxidoreductase | 3-Phosphoglycerate + NAD+ → NADH + H+, proton + 3-Phosphohydroxypyruvate | chloroplast | 1.1.1.95 | ATAre_2_1G26330 | -
3-Phospho-D-glycerate:NAD+ 2-oxidoreductase (reversible) | NADH + H+, proton + 3-Phosphohydroxypyruvate → 3-Phosphoglycerate + NAD+ | chloroplast | 1.1.1.95 | ATAre_2_3G28570 | -
3-Phospho-D-glycerate:NAD+ 2-oxidoreductase | 3-Phosphoglycerate + NAD+ → NADH + H+, proton + 3-Phosphohydroxypyruvate | chloroplast | 1.1.1.95 | ATAre_2_3G28570 | -
3-Phospho-D-glycerate:NAD+ 2-oxidoreductase (reversible) | NADH + H+, proton + 3-Phosphohydroxypyruvate → 3-Phosphoglycerate + NAD+ | chloroplast | 1.1.1.95 | ATAre_2_4G41120 | -
3-Phospho-D-glycerate:NAD+ 2-oxidoreductase | 3-Phosphoglycerate + NAD+ → NADH + H+, proton + 3-Phosphohydroxypyruvate | chloroplast | 1.1.1.95 | ATAre_2_4G41120 | -
L-Homoserine:NAD+ oxidoreductase (reversible) | NADH + H+, proton + Aspartate 4-semialdehyde → Homoserine + NAD+ | chloroplast | 1.1.1.3 | ATAre_2_4G27040 | -
L-Homoserine:NAD+ oxidoreductase | Homoserine + NAD+ → NADH + H+, proton + Aspartate 4-semialdehyde | chloroplast | 1.1.1.3 | ATAre_2_1G37740 | -
L-homoserine:NADP+ oxidoreductase (reversible) | NADPH + H+, proton + Aspartate 4-semialdehyde → NADP+ + Homoserine | chloroplast | 1.1.1.3 | ATAre_2_1G37740 | -
L-Homoserine:NAD+ oxidoreductase | Homoserine + NAD+ → NADH + H+, proton + Aspartate 4-semialdehyde | chloroplast | 1.1.1.3 | ATAre_2_4G27040 | -
L-homoserine:NADP+ oxidoreductase (reversible) | NADPH + H+, proton + Aspartate 4-semialdehyde → NADP+ + Homoserine | chloroplast | 1.1.1.3 | ATAre_2_4G27040 | -
L-homoserine:NADP+ oxidoreductase | NADP+ + Homoserine → NADPH + H+, proton + Aspartate 4-semialdehyde | chloroplast | 1.1.1.3 | ATAre_2_1G37740 | -
succinyl-CoA:L-homoserine O-succinyltransferase (reversible) | 4 H+, proton + O-Succinyl-L-homoserine + CoA → Succinyl-CoA + Homoserine | chloroplast | - | - | -
succinyl-CoA:L-homoserine O-succinyltransferase | Succinyl-CoA + Homoserine → 4 H+, proton + O-Succinyl-L-homoserine + CoA | chloroplast | - | - | -
L-homoserine:NADP+ oxidoreductase | NADP+ + Homoserine → NADPH + H+, proton + Aspartate 4-semialdehyde | chloroplast | 1.1.1.3 | ATAre_2_4G27040 | -
L-Aspartate-4-semialdehyde:NADP+ oxidoreductase (phosphorylating) | NADP+ + Orthophosphate + Aspartate 4-semialdehyde → NADPH + H+, proton + Aspartyl-4-phosphate | chloroplast | 1.2.1.11 | - | -
cysteine racemase | Cysteine → D-Cysteine | chloroplast | - | - | -
ATP:L-aspartate 4-phosphotransferase | Adenosine 5-triphosphate + Aspartate → Adenosine 5-diphosphate + Aspartyl-4-phosphate | chloroplast | 2.7.2.4 | ATAre_2_3G11100 | -
ATP:L-aspartate 4-phosphotransferase | Adenosine 5-triphosphate + Aspartate → Adenosine 5-diphosphate + Aspartyl-4-phosphate | chloroplast | 2.7.2.4 | ATAre_2_4G27040 | -
ATP:L-aspartate 4-phosphotransferase | Adenosine 5-triphosphate + Aspartate → Adenosine 5-diphosphate + Aspartyl-4-phosphate | chloroplast | 2.7.2.4 | ATAre_2_5G21070 | -
O3-acetyl-L-serine:hydrogen-sulfide 2-amino-2-carboxyethyltransferase; | O-Acetyl-L-serine + Hydrosulfide → Acetate + Cysteine | chloroplast | 2.5.1.47 | ATAre_2_2G42570 | -
O-acetyl-L-serine:thiosulfate 2-amino-2-carboxyethyltransferase | Thiosulfate + O-Acetyl-L-serine → Acetate + H+, proton + S-Sulfo-L-cysteine | chloroplast | - | ATAre_2_3G12690 | -
S-methyl-5-thio-D-ribulose-1-phosphate hydro-lyase | S-Methyl-5-thio-D-ribulose 1-phosphate → H2O, water + 2,3-Diketo-5-methylthiopentyl-1-phosphate | chloroplast | - | - | -
2,3-diketo-5-methylthiopentyl-1-phosphate keto---enol-isomerase | 2,3-Diketo-5-methylthiopentyl-1-phosphate → 2-Hydroxy-3-keto-5-methylthiopentenyl-1-phosphate | chloroplast | - | - | -

Subsystem: Cysteine and methionine metabolism